EMBL GEMs Tyzzerella nexilis DSM 1787: Histidine metabolism
Organism: Tyzzerella nexilis DSM 1787
9 reactions and 11 genes.
The model file names no subsystems; reactions are grouped by the subsystem or pathway that their identifiers have in BiGG, VMH, KEGG or MetaCyc, so a group may be only a fragment of its pathway.

reaction | equation | compartment | EC | gene rule | PMID
PRMICI: 1-(5-phosphoribosyl)-5-[(5-phosphoribosylamino)methylideneamino)imidazole-4-carboxamide isomerase | 1-(5-Phosphoribosyl)-5-[(5-phosphoribosylamino)methylideneamino]imidazole-4-carboxamide ⇌ 5-[(5-phospho-1-deoxyribulos-1-ylamino)methylideneamino]-1-(5-phosphoribosyl)imidazole-4-carboxamide | cytosol | 5.3.1.16 | WP_004613632.1 | -
IG3PS: Imidazole-glycerol-3-phosphate synthase | L-Glutamine + 5-[(5-phospho-1-deoxyribulos-1-ylamino)methylideneamino]-1-(5-phosphoribosyl)imidazole-4-carboxamide → 5-Amino-1-(5-Phospho-D-ribosyl)imidazole-4-carboxamide + D-erythro-1-(Imidazol-4-yl)glycerol 3-phosphate + L-Glutamate + H+ | cytosol | 4.1.3.- | hisF or hisH or (hisF and hisH) | -
IGPDH: Imidazoleglycerol-phosphate dehydratase | D-erythro-1-(Imidazol-4-yl)glycerol 3-phosphate → H2O + 3-(Imidazol-4-yl)-2-oxopropyl phosphate | cytosol | 4.2.1.19 | hisB | -
HSTPT: Histidinol-phosphate transaminase | L-Glutamate + 3-(Imidazol-4-yl)-2-oxopropyl phosphate → 2-Oxoglutarate + L-Histidinol phosphate | cytosol | 2.6.1.9 | hisC | -
HISTP: Histidinol-phosphatase | H2O + L-Histidinol phosphate → L-Histidinol + Phosphate | cytosol | 3.1.3.15 | WP_083864379.1 | -
HISTD: Histidinol dehydrogenase | H2O + L-Histidinol + 2 NAD+ → 3 H+ + L-Histidine + 2 NADH | cytosol | 1.1.1.23 | hisD | -
PRPPS: Phosphoribosylpyrophosphate synthetase | ATP + Alpha-D-Ribose 5-phosphate ⇌ AMP + H+ + 5-Phospho-alpha-D-ribose 1-diphosphate | cytosol | 2.7.6.1 | AC6I4R_RS00645 or AC6I4R_RS10495 | -
ATPPRT: ATP phosphoribosyltransferase | ATP + 5-Phospho-alpha-D-ribose 1-diphosphate → Diphosphate + 1-(5-Phosphoribosyl)-ATP | cytosol | 2.4.2.17 | hisG | -
PRATPP: Phosphoribosyl-ATP pyrophosphatase | H2O + 1-(5-Phosphoribosyl)-ATP → H+ + Diphosphate + 1-(5-Phosphoribosyl)-AMP | cytosol | 3.6.1.31 | hisIE | -

Genes: hisG, hisD, WP_083864379.1, hisC, hisF, hisH, hisB, hisIE, WP_004613632.1, AC6I4R_RS00645, AC6I4R_RS10495